Streptomycin biosynthesis in Haloferax volcanii (strain ATCC 29605 / DSM 3757 / JCM 8879 / NBRC 14742 / NCIMB 2012 / VKM B-1768 / DS2)
Subsystem of Path2Models BMID000000140545, a genome-scale metabolic model of Haloferax volcanii (strain ATCC 29605 / DSM 3757 / JCM 8879 / NBRC 14742 / NCIMB 2012 / VKM B-1768 / DS2). It holds 8 reactions and 15 genes.
The model assigns no subsystems; reactions are grouped by the KEGG pathway of their KEGG reaction, so a group may be only a fragment of its pathway. Arrows are two-way because the pipeline did not curate directions.

- H(+) + beta-D-glucose 6-phosphate(2-) + ADP ⇌ ATP + D-glucopyranose in the intracellular. ATP:D-glucose 6-phosphotransferase (EC 2.7.1.1, 2.7.1.2), encoded by HVO_RS06645 [HVO_0403].
- beta-D-glucose 6-phosphate(2-) ⇌ 1D-myo-inositol 3-phosphate(2-) in the intracellular. 1D-myo-inositol-3-phosphate lyase (isomerizing) (EC 5.5.1.4), encoded by HVO_RS01050 [HVO_B0213] or MetaCyc_GCOK_3870_MONOMER.
- H2O + 1D-myo-inositol 3-phosphate(2-) ⇌ myo-inositol + phosphate in the intracellular. 1D-myo-Inositol 3-phosphate phosphohydrolase (EC 3.1.3.25), encoded by HVO_RS18515 [HVO_2857] or HVO_RS03060 [HVO_A0274] or HVO_RS01235 [HVO_B0253] or HVO_RS01405 [HVO_B0290].
- H(+) + dTDP-4-dehydro-6-deoxy-L-mannose(2-) + NADPH ⇌ NADP(+) + dTDP-6-deoxy-beta-L-mannose in the intracellular. dTDP-6-deoxy-L-talose:NADP+ 4-oxidoreductase (EC 1.1.1.133, 1.1.1.134), encoded by rfbD [HVO_2058].
- dTDP-4-dehydro-6-deoxy-L-mannose(2-) ⇌ dTDP-4-dehydro-6-deoxy-alpha-D-glucose in the intracellular. dTDP-4-dehydro-6-deoxy-D-glucose 3,5-epimerase (EC 5.1.3.13), encoded by HVO_RS14580 [HVO_2056].
- H2O + dTDP-4-dehydro-6-deoxy-alpha-D-glucose ⇌ dTDP-alpha-D-glucose in the intracellular. dTDPglucose 4,6-hydro-lyase (EC 4.2.1.46), encoded by rfbB [HVO_2059] or MetaCyc_GCOK_96_MONOMER.
- H(+) + diphosphate(3-) + dTDP-alpha-D-glucose ⇌ H(+) + dTTP(3-) + alpha-D-glucose 1-phosphate(2-) in the intracellular. dTTP:alpha-D-glucose-1-phosphate thymidylyltransferase (EC 2.7.7.24, 2.7.7.33), encoded by HVO_RS09865 [HVO_1076] or aglF [HVO_1527] or HVO_RS14585 [HVO_2057].
- beta-D-glucose 6-phosphate(2-) ⇌ alpha-D-glucose 1-phosphate(2-) in the intracellular. alpha-D-Glucose 1-phosphate 1,6-phosphomutase (EC 5.4.2.2, 5.4.2.5), encoded by glmM [HVO_2989].